Cardiolipin Biosynthesis CL(20:2(11Z,14Z)/20:2(11Z,14Z)/18:0/20:2(11Z,14Z)) (SMP0329631)

Organism: Mus musculus
Category: Metabolite Pathway / Metabolic

Description
Cardiolipin (CL) is an important component of the inner mitochondrial membrane where it constitutes about 20% of the total lipid composition. It is essential for the optimal function of numerous enzymes that are involved in mitochondrial energy metabolism (Wikipedia). Cardiolipin biosynthesis occurs mainly in the mitochondria, but there also exists an alternative synthesis route for CDP-diacylglycerol that takes place in the endoplasmic reticulum. This second route may supplement this pathway. All membrane-localized enzymes are coloured dark green in the image. First, dihydroxyacetone phosphate (or glycerone phosphate) from glycolysis is used by the cytosolic enzyme glycerol-3-phosphate dehydrogenase [NAD(+)] to synthesize sn-glycerol 3-phosphate. Second, the mitochondrial outer membrane enzyme glycerol-3-phosphate acyltransferase esterifies an acyl-group to the sn-1 position of sn-glycerol 3-phosphate to form 1-acyl-sn-glycerol 3-phosphate (lysophosphatidic acid or LPA). Third, the enzyme 1-acyl-sn-glycerol-3-phosphate acyltransferase converts LPA into phosphatidic acid (PA or 1,2-diacyl-sn-glycerol 3-phosphate) by esterifying an acyl-group to the sn-2 position of the glycerol backbone. PA is then transferred to the inner mitochondrial membrane to continue cardiolipin synthesis. Fourth, magnesium-dependent phosphatidate cytidylyltransferase catalyzes the conversion of PA into CDP-diacylglycerol. Fifth, CDP-diacylglycerol--glycerol-3-phosphate 3-phosphatidyltransferase synthesizes phosphatidylglycerophosphate (PGP). Sixth, phosphatidylglycerophosphatase and protein-tyrosine phosphatase dephosphorylates PGP to form phosphatidylglycerol (PG). Last, cardiolipin synthase catalyzes the synthesis of cardiolipin by transferring a phosphatidyl group from a second CDP-diacylglycerol to PG. It requires a divalent metal cation cofactor.

Reactions among these elements
1. Dihydroxyacetone phosphate + NADH => Glycerol 3-phosphate + NAD; catalyst: Glycerol-3-phosphate dehydrogenase [NAD(+)], cytoplasmic (Gpd1)
2. Eicosadienoyl-CoA + Glycerol 3-phosphate => Coenzyme A + LysoPA(20:2(11Z,14Z)/0:0); catalyst: Glycerol-3-phosphate acyltransferase (Gpam)
3. LysoPA(20:2(11Z,14Z)/0:0) + Eicosadienoyl-CoA => Coenzyme A + PA(20:2(11Z,14Z)/20:2(11Z,14Z)); catalyst: 1-Acyl-sn-glycerol-3-phosphate acyltransferase epsilon

Proteins
Glycerol-3-phosphate dehydrogenase [NAD(+)], cytoplasmic (Gpd1, P13707); Glycerol-3-phosphate dehydrogenase [NAD(+)], cytoplasmic (Gpd1, Q5DTS5); 1-Acyl-sn-glycerol-3-phosphate acyltransferase epsilon (Agpat5, Q9D1E8); 1-acyl-sn-glycerol-3-phosphate acyltransferase epsilon (Agpat5, Q8CGN6); Phosphatidate cytidylyltransferase 2 (Cds2, Q99L43); Phosphatidate cytidylyltransferase 2 (Cds2, Q6NSU1); CDP-diacylglycerol--glycerol-3-phosphate 3-phosphatidyltransferase, mitochondrial (Pgs1, Q8BHF7); CDP-diacylglycerol--glycerol-3-phosphate 3-phosphatidyltransferase, mitochondrial (Pgs1, Q8R4R7); Phosphatidylglycerophosphatase and protein-tyrosine phosphatase 1 (Ptpmt1, Q66GT5); Phosphatidylglycerophosphatase and protein-tyrosine phosphatase 1 (Ptpmt1, Q9D622); Glycerol-3-phosphate acyltransferase; Cardiolipin synthase

Genes in the diagram
Gpam, Crls1

Metabolites
Coenzyme A; Cytidine monophosphate; Cytidine triphosphate; Dihydroxyacetone phosphate; Eicosadienoyl-CoA; Glycerol 3-phosphate; Hydrogen Ion; LysoPA(20:2(11Z,14Z)/0:0); NAD; NADH; PA(20:2(11Z,14Z)/20:2(11Z,14Z)); PG(16:0/16:0); Phosphate; Pyrophosphate; Water

References
PMID 3027100, PMID 3755721, PMID 3015943, PMID 1721057, PMID 16682971, PMID 16141072